One subsystem of The Consensus Genome-Scale Metabolic Model of Yeast (hongzhonglu/digital_cell_course), a genome-scale metabolic model of Saccharomyces cerevisiae S288C: 235 reactions and 17 genes (part 2 of 2).

- diglyceride (1-18:0, 2-18:1) + phosphatidylcholine (1-16:0, 2-16:1) ⇌ triglyceride (1-18:0, 2-18:1, 3-16:1) + 1-acylglycerophosphocholine (16:0) in the endoplasmic reticulum membrane. PC (1-16:0, 2-16:1) diacylglycerol (1-18:0, 2-18:1) acyltransferase, ER membrane (EC 2.3.1.158), encoded by LRO1 [YNR008W]. PMID 22345606.
- diglyceride (1-18:0, 2-18:1) + phosphatidylcholine (1-16:1, 2-16:1) ⇌ triglyceride (1-18:0, 2-18:1, 3-16:1) + 1-acylglycerophosphocholine (16:1) in the endoplasmic reticulum membrane. PC (1-16:1, 2-16:1) diacylglycerol (1-18:0, 2-18:1) acyltransferase, ER membrane (EC 2.3.1.158), encoded by LRO1 [YNR008W]. PMID 22345606.
- diglyceride (1-18:0, 2-18:1) + phosphatidylcholine (1-18:1, 2-16:1) ⇌ triglyceride (1-18:0, 2-18:1, 3-16:1) + 1-acylglycerophosphocholine (18:1) in the endoplasmic reticulum membrane. PC (1-18:1, 2-16:1) diacylglycerol (1-18:0, 2-18:1) acyltransferase, ER membrane (EC 2.3.1.158), encoded by LRO1 [YNR008W]. PMID 22345606.
- diglyceride (1-18:0, 2-18:1) + phosphatidylcholine (1-18:1, 2-18:1) ⇌ triglyceride (1-18:0, 2-18:1, 3-18:1) + 1-acylglycerophosphocholine (18:1) in the endoplasmic reticulum membrane. PC (1-18:1, 2-18:1) diacylglycerol (1-18:0, 2-18:1) acyltransferase, ER membrane (EC 2.3.1.158), encoded by LRO1 [YNR008W]. PMID 22345606.
- diglyceride (1-18:0, 2-18:1) + phosphatidylethanolamine (1-16:0, 2-18:1) ⇌ triglyceride (1-18:0, 2-18:1, 3-18:1) + 1-acylglycerophosphoethanolamine (16:0) in the endoplasmic reticulum membrane. PE (1-16:0, 2-18:1) diacylglycerol (1-18:0, 2-18:1) acyltransferase, ER membrane (EC 2.3.1.158), encoded by LRO1 [YNR008W]. PMID 22345606.
- diglyceride (1-18:0, 2-18:1) + phosphatidylethanolamine (1-16:1, 2-18:1) ⇌ triglyceride (1-18:0, 2-18:1, 3-18:1) + 1-acylglycerophosphoethanolamine (16:1) in the endoplasmic reticulum membrane. PE (1-16:1, 2-18:1) diacylglycerol (1-18:0, 2-18:1) acyltransferase, ER membrane (EC 2.3.1.158), encoded by LRO1 [YNR008W]. PMID 22345606.
- diglyceride (1-18:0, 2-18:1) + phosphatidylethanolamine (1-18:0, 2-18:1) ⇌ triglyceride (1-18:0, 2-18:1, 3-18:1) + 1-acylglycerophosphoethanolamine (18:0) in the endoplasmic reticulum membrane. PE (1-18:0, 2-18:1) diacylglycerol (1-18:0, 2-18:1) acyltransferase, ER membrane (EC 2.3.1.158), encoded by LRO1 [YNR008W]. PMID 22345606.
- diglyceride (1-18:0, 2-18:1) + phosphatidylethanolamine (1-18:1, 2-18:1) ⇌ triglyceride (1-18:0, 2-18:1, 3-18:1) + 1-acylglycerophosphoethanolamine (18:1) in the endoplasmic reticulum membrane. PE (1-18:1, 2-18:1) diacylglycerol (1-18:0, 2-18:1) acyltransferase, ER membrane (EC 2.3.1.158), encoded by LRO1 [YNR008W]. PMID 22345606.
- diglyceride (1-18:0, 2-18:1) + phosphatidylcholine (1-16:0, 2-18:1) ⇌ triglyceride (1-18:0, 2-18:1, 3-18:1) + 1-acylglycerophosphocholine (16:0) in the endoplasmic reticulum membrane. PC (1-16:0, 2-18:1) diacylglycerol (1-18:0, 2-18:1) acyltransferase, ER membrane (EC 2.3.1.158), encoded by LRO1 [YNR008W]. PMID 22345606.
- diglyceride (1-18:0, 2-18:1) + phosphatidylcholine (1-16:1, 2-18:1) ⇌ triglyceride (1-18:0, 2-18:1, 3-18:1) + 1-acylglycerophosphocholine (16:1) in the endoplasmic reticulum membrane. PC (1-16:1, 2-18:1) diacylglycerol (1-18:0, 2-18:1) acyltransferase, ER membrane (EC 2.3.1.158), encoded by LRO1 [YNR008W]. PMID 22345606.
- diglyceride (1-18:0, 2-18:1) + phosphatidylcholine (1-18:0, 2-18:1) ⇌ triglyceride (1-18:0, 2-18:1, 3-18:1) + 1-acylglycerophosphocholine (18:0) in the endoplasmic reticulum membrane. PC (1-18:0, 2-18:1) diacylglycerol (1-18:0, 2-18:1) acyltransferase, ER membrane (EC 2.3.1.158), encoded by LRO1 [YNR008W]. PMID 22345606.
- diglyceride (1-18:1, 2-18:1) + phosphatidylcholine (1-18:0, 2-16:1) ⇌ triglyceride (1-18:1, 2-18:1, 3-16:1) + 1-acylglycerophosphocholine (18:0) in the endoplasmic reticulum membrane. PC (1-18:0, 2-16:1) diacylglycerol (1-18:1, 2-18:1) acyltransferase, ER membrane (EC 2.3.1.158), encoded by LRO1 [YNR008W]. PMID 22345606.
- diglyceride (1-18:1, 2-18:1) + phosphatidylethanolamine (1-16:0, 2-16:1) ⇌ triglyceride (1-18:1, 2-18:1, 3-16:1) + 1-acylglycerophosphoethanolamine (16:0) in the endoplasmic reticulum membrane. PE (1-16:0, 2-16:1) diacylglycerol (1-18:1, 2-18:1) acyltransferase, ER membrane (EC 2.3.1.158), encoded by LRO1 [YNR008W]. PMID 22345606.
- diglyceride (1-18:1, 2-18:1) + phosphatidylethanolamine (1-16:1, 2-16:1) ⇌ triglyceride (1-18:1, 2-18:1, 3-16:1) + 1-acylglycerophosphoethanolamine (16:1) in the endoplasmic reticulum membrane. PE (1-16:1, 2-16:1) diacylglycerol (1-18:1, 2-18:1) acyltransferase, ER membrane (EC 2.3.1.158), encoded by LRO1 [YNR008W]. PMID 22345606.
- diglyceride (1-18:1, 2-18:1) + phosphatidylethanolamine (1-18:0, 2-16:1) ⇌ triglyceride (1-18:1, 2-18:1, 3-16:1) + 1-acylglycerophosphoethanolamine (18:0) in the endoplasmic reticulum membrane. PE (1-18:0, 2-16:1) diacylglycerol (1-18:1, 2-18:1) acyltransferase, ER membrane (EC 2.3.1.158), encoded by LRO1 [YNR008W]. PMID 22345606.
- diglyceride (1-18:1, 2-18:1) + phosphatidylethanolamine (1-18:1, 2-16:1) ⇌ triglyceride (1-18:1, 2-18:1, 3-16:1) + 1-acylglycerophosphoethanolamine (18:1) in the endoplasmic reticulum membrane. PE (1-18:1, 2-16:1) diacylglycerol (1-18:1, 2-18:1) acyltransferase, ER membrane (EC 2.3.1.158), encoded by LRO1 [YNR008W]. PMID 22345606.
- diglyceride (1-18:1, 2-18:1) + phosphatidylcholine (1-16:0, 2-16:1) ⇌ triglyceride (1-18:1, 2-18:1, 3-16:1) + 1-acylglycerophosphocholine (16:0) in the endoplasmic reticulum membrane. PC (1-16:0, 2-16:1) diacylglycerol (1-18:1, 2-18:1) acyltransferase, ER membrane (EC 2.3.1.158), encoded by LRO1 [YNR008W]. PMID 22345606.
- diglyceride (1-18:1, 2-18:1) + phosphatidylcholine (1-16:1, 2-16:1) ⇌ triglyceride (1-18:1, 2-18:1, 3-16:1) + 1-acylglycerophosphocholine (16:1) in the endoplasmic reticulum membrane. PC (1-16:1, 2-16:1) diacylglycerol (1-18:1, 2-18:1) acyltransferase, ER membrane (EC 2.3.1.158), encoded by LRO1 [YNR008W]. PMID 22345606.
- diglyceride (1-18:1, 2-18:1) + phosphatidylcholine (1-18:1, 2-16:1) ⇌ triglyceride (1-18:1, 2-18:1, 3-16:1) + 1-acylglycerophosphocholine (18:1) in the endoplasmic reticulum membrane. PC (1-18:1, 2-16:1) diacylglycerol (1-18:1, 2-18:1) acyltransferase, ER membrane (EC 2.3.1.158), encoded by LRO1 [YNR008W]. PMID 22345606.
- diglyceride (1-18:1, 2-18:1) + phosphatidylcholine (1-18:1, 2-18:1) ⇌ triglyceride (1-18:1, 2-18:1, 3-18:1) + 1-acylglycerophosphocholine (18:1) in the endoplasmic reticulum membrane. PC (1-18:1, 2-18:1) diacylglycerol (1-18:1, 2-18:1) acyltransferase, ER membrane (EC 2.3.1.158), encoded by LRO1 [YNR008W]. PMID 22345606.
- diglyceride (1-18:1, 2-18:1) + phosphatidylethanolamine (1-16:0, 2-18:1) ⇌ triglyceride (1-18:1, 2-18:1, 3-18:1) + 1-acylglycerophosphoethanolamine (16:0) in the endoplasmic reticulum membrane. PE (1-16:0, 2-18:1) diacylglycerol (1-18:1, 2-18:1) acyltransferase, ER membrane (EC 2.3.1.158), encoded by LRO1 [YNR008W]. PMID 22345606.
- diglyceride (1-18:1, 2-18:1) + phosphatidylethanolamine (1-16:1, 2-18:1) ⇌ triglyceride (1-18:1, 2-18:1, 3-18:1) + 1-acylglycerophosphoethanolamine (16:1) in the endoplasmic reticulum membrane. PE (1-16:1, 2-18:1) diacylglycerol (1-18:1, 2-18:1) acyltransferase, ER membrane (EC 2.3.1.158), encoded by LRO1 [YNR008W]. PMID 22345606.
- diglyceride (1-18:1, 2-18:1) + phosphatidylethanolamine (1-18:0, 2-18:1) ⇌ triglyceride (1-18:1, 2-18:1, 3-18:1) + 1-acylglycerophosphoethanolamine (18:0) in the endoplasmic reticulum membrane. PE (1-18:0, 2-18:1) diacylglycerol (1-18:1, 2-18:1) acyltransferase, ER membrane (EC 2.3.1.158), encoded by LRO1 [YNR008W]. PMID 22345606.
- diglyceride (1-18:1, 2-18:1) + phosphatidylethanolamine (1-18:1, 2-18:1) ⇌ triglyceride (1-18:1, 2-18:1, 3-18:1) + 1-acylglycerophosphoethanolamine (18:1) in the endoplasmic reticulum membrane. PE (1-18:1, 2-18:1) diacylglycerol (1-18:1, 2-18:1) acyltransferase, ER membrane (EC 2.3.1.158), encoded by LRO1 [YNR008W]. PMID 22345606.
- diglyceride (1-18:1, 2-18:1) + phosphatidylcholine (1-16:0, 2-18:1) ⇌ triglyceride (1-18:1, 2-18:1, 3-18:1) + 1-acylglycerophosphocholine (16:0) in the endoplasmic reticulum membrane. PC (1-16:0, 2-18:1) diacylglycerol (1-18:1, 2-18:1) acyltransferase, ER membrane (EC 2.3.1.158), encoded by LRO1 [YNR008W]. PMID 22345606.
- diglyceride (1-18:1, 2-18:1) + phosphatidylcholine (1-16:1, 2-18:1) ⇌ triglyceride (1-18:1, 2-18:1, 3-18:1) + 1-acylglycerophosphocholine (16:1) in the endoplasmic reticulum membrane. PC (1-16:1, 2-18:1) diacylglycerol (1-18:1, 2-18:1) acyltransferase, ER membrane (EC 2.3.1.158), encoded by LRO1 [YNR008W]. PMID 22345606.
- diglyceride (1-18:1, 2-18:1) + phosphatidylcholine (1-18:0, 2-18:1) ⇌ triglyceride (1-18:1, 2-18:1, 3-18:1) + 1-acylglycerophosphocholine (18:0) in the endoplasmic reticulum membrane. PC (1-18:0, 2-18:1) diacylglycerol (1-18:1, 2-18:1) acyltransferase, ER membrane (EC 2.3.1.158), encoded by LRO1 [YNR008W]. PMID 22345606.
- stearoyl-CoA + diglyceride (1-16:1, 2-16:1) → coenzyme A + triglyceride (1-16:1, 2-16:1, 3-18:0) in the endoplasmic reticulum membrane. diacylglycerol acyltransferase (1-16:1, 2-16:1, 3-18:0), ER membrane (EC 2.3.1.20, 2.3.1.22, 2.3.1.26), encoded by ARE1 [YCR048W] or ARE2 [YNR019W] or DGA1 [YOR245C]. PMID 22345606.
- oleoyl-CoA + 1-acyl-sn-glycerol 3-phosphate (16:1) → coenzyme A + phosphatidate (1-16:1, 2-18:1) in the endoplasmic reticulum membrane. 1-acyl-sn-glycerol-3-phosphate acyltransferase (1-16:1, 2-18:1), ER membrane (EC 2.3.1.23, 2.3.1.51), encoded by SLC1 [YDL052C] or ALE1 [YOR175C]. PMID 22345606.
- 2 H+ + stearoyl-CoA + glycerol 3-phosphate → coenzyme A + 1-acyl-sn-glycerol 3-phosphate (18:0) in the endoplasmic reticulum membrane. glycerol-3-phosphate acyltransferase (18:0), ER membrane (EC 2.3.1.15, 2.3.1.42), encoded by GPT2 [YKR067W]. PMID 22345606. model.S(1281,1002) curated (PR #222)
- palmitoleoyl-CoA(4-) + 1-acyl-sn-glycerol 3-phosphate (18:0) → coenzyme A + phosphatidate (1-18:0, 2-16:1) in the endoplasmic reticulum membrane. 1-acyl-sn-glycerol-3-phosphate acyltransferase (1-18:0, 2-16:1), ER membrane (EC 2.3.1.23, 2.3.1.51), encoded by ALE1 [YOR175C]. PMID 22345606.
- oleoyl-CoA + 1-acyl-sn-glycerol 3-phosphate (18:0) → coenzyme A + phosphatidate (1-18:0, 2-18:1) in the endoplasmic reticulum membrane. 1-acyl-sn-glycerol-3-phosphate acyltransferase (1-18:0, 2-18:1), ER membrane (EC 2.3.1.23, 2.3.1.51), encoded by SLC1 [YDL052C] or ALE1 [YOR175C]. PMID 22345606.
- 2 H+ + palmitoyl-CoA + dihydroxyacetone phosphate → coenzyme A + acylglycerone phosphate (16:0) in the endoplasmic reticulum membrane. dihydroxyacetone phosphate acyltransferase (16:0), ER membrane (EC 2.3.1.15, 2.3.1.42), encoded by SCT1 [YBL011W] or GPT2 [YKR067W]. PMID 22345606. model.S(1281,1004) curated (PR #222)
- 2 H+ + palmitoleoyl-CoA(4-) + dihydroxyacetone phosphate → coenzyme A + acylglycerone phosphate (16:1) in the endoplasmic reticulum membrane. dihydroxyacetone phosphate acyltransferase (16:1), ER membrane (EC 2.3.1.15, 2.3.1.42), encoded by SCT1 [YBL011W] or GPT2 [YKR067W]. PMID 22345606. model.S(1281,1005) curated (PR #222)
- palmitoleoyl-CoA(4-) + 1-acyl-sn-glycerol 3-phosphate (18:1) → coenzyme A + phosphatidate (1-18:1, 2-16:1) in the endoplasmic reticulum membrane. 1-acyl-sn-glycerol-3-phosphate acyltransferase (1-18:1, 2-16:1), ER membrane (EC 2.3.1.23, 2.3.1.51), encoded by ALE1 [YOR175C]. PMID 22345606.
- oleoyl-CoA + 1-acyl-sn-glycerol 3-phosphate (18:1) → coenzyme A + phosphatidate (1-18:1, 2-18:1) in the endoplasmic reticulum membrane. 1-acyl-sn-glycerol-3-phosphate acyltransferase (1-18:1, 2-18:1), ER membrane (EC 2.3.1.23, 2.3.1.51), encoded by SLC1 [YDL052C] or ALE1 [YOR175C]. PMID 22345606.
- oleoyl-CoA + 1-acyl-sn-glycerol 3-phosphate (16:0) → coenzyme A + phosphatidate (1-16:0, 2-18:1) in the lipid particle. 1-acyl-sn-glycerol-3-phosphate acyltransferase (1-16:0, 2-18:1), lipid particle (EC 2.3.1.51, 3.1.1.3), encoded by SLC1 [YDL052C] or TGL4 [YKR089C] or TGL5 [YOR081C]. PMID 22345606.
- oleoyl-CoA + 1-acyl-sn-glycerol 3-phosphate (16:1) → coenzyme A + phosphatidate (1-16:1, 2-18:1) in the lipid particle. 1-acyl-sn-glycerol-3-phosphate acyltransferase (1-16:1, 2-18:1), lipid particle (EC 2.3.1.51, 3.1.1.3), encoded by SLC1 [YDL052C] or TGL4 [YKR089C] or TGL5 [YOR081C]. PMID 22345606.
- oleoyl-CoA + 1-acyl-sn-glycerol 3-phosphate (18:0) → coenzyme A + phosphatidate (1-18:0, 2-18:1) in the lipid particle. 1-acyl-sn-glycerol-3-phosphate acyltransferase (1-18:0, 2-18:1), lipid particle (EC 2.3.1.51, 3.1.1.3), encoded by SLC1 [YDL052C] or TGL4 [YKR089C] or TGL5 [YOR081C]. PMID 22345606.
- oleoyl-CoA + 1-acyl-sn-glycerol 3-phosphate (18:1) → coenzyme A + phosphatidate (1-18:1, 2-18:1) in the lipid particle. 1-acyl-sn-glycerol-3-phosphate acyltransferase (1-18:1, 2-18:1), lipid particle (EC 2.3.1.51, 3.1.1.3), encoded by SLC1 [YDL052C] or TGL4 [YKR089C] or TGL5 [YOR081C]. PMID 22345606.
- H2O + 1-acyl-sn-glycerol 3-phosphate (16:0) → phosphate + 2 H+ + 1-monoglyceride (16:0) in the vacuolar membrane. lysoPA phosphatase (16:0), vacuolar membrane (EC 3.1.3.4, 3.1.3.81), encoded by DPP1 [YDR284C]. PMID 22345606. model.S(1658,1918) curated (PR #222)
- H2O + 1-acyl-sn-glycerol 3-phosphate (16:1) → phosphate + 2 H+ + 1-monoglyceride (16:1) in the vacuolar membrane. lysoPA phosphatase (16:1), vacuolar membrane (EC 3.1.3.4, 3.1.3.81), encoded by DPP1 [YDR284C]. PMID 22345606. model.S(1658,1919) curated (PR #222)
- H2O + 1-acyl-sn-glycerol 3-phosphate (18:0) → phosphate + 2 H+ + 1-monoglyceride (18:0) in the vacuolar membrane. lysoPA phosphatase (18:0), vacuolar membrane (EC 3.1.3.4, 3.1.3.81), encoded by DPP1 [YDR284C]. PMID 22345606. model.S(1658,1920) curated (PR #222)
- H2O + 1-acyl-sn-glycerol 3-phosphate (18:1) → phosphate + 2 H+ + 1-monoglyceride (18:1) in the vacuolar membrane. lysoPA phosphatase (18:1), vacuolar membrane (EC 3.1.3.4, 3.1.3.81), encoded by DPP1 [YDR284C]. PMID 22345606. model.S(1658,1921) curated (PR #222)
- triglyceride (1-16:0, 2-16:1, 3-16:0) + H2O → H+ + palmitate + diglyceride (1-16:0, 2-16:1) in the lipid particle. TAG lipase (1-16:0, 2-16:1, 3-16:0), lipid particle (EC 3.1.1.-, 3.1.1.3), encoded by LDH1 [YBR204C] or TGL4 [YKR089C] or TGL3 [YMR313C] or TGL5 [YOR081C] or ATG15 [YCR068W]. PMID 22345606.
- triglyceride (1-16:0, 2-16:1, 3-16:1) + H2O → H+ + palmitoleate + diglyceride (1-16:0, 2-16:1) in the lipid particle. TAG lipase (1-16:0, 2-16:1, 3-16:1), lipid particle (EC 3.1.1.-, 3.1.1.3), encoded by LDH1 [YBR204C] or TGL4 [YKR089C] or TGL3 [YMR313C] or TGL5 [YOR081C]. PMID 22345606.
- triglyceride (1-16:0, 2-16:1, 3-18:0) + H2O → H+ + stearate + diglyceride (1-16:0, 2-16:1) in the lipid particle. TAG lipase (1-16:0, 2-16:1, 3-18:0), lipid particle (EC 3.1.1.-, 3.1.1.3), encoded by LDH1 [YBR204C] or TGL4 [YKR089C] or TGL3 [YMR313C] or TGL5 [YOR081C]. PMID 22345606.
- triglyceride (1-16:0, 2-16:1, 3-18:1) + H2O → H+ + oleate + diglyceride (1-16:0, 2-16:1) in the lipid particle. TAG lipase (1-16:0, 2-16:1, 3-18:1), lipid particle (EC 3.1.1.-, 3.1.1.3), encoded by LDH1 [YBR204C] or TGL4 [YKR089C] or TGL3 [YMR313C] or TGL5 [YOR081C]. PMID 22345606.
- triglyceride (1-16:1, 2-16:1, 3-16:0) + H2O → H+ + palmitate + diglyceride (1-16:1, 2-16:1) in the lipid particle. TAG lipase (1-16:1, 2-16:1, 3-16:0), lipid particle (EC 3.1.1.-, 3.1.1.3), encoded by LDH1 [YBR204C] or TGL4 [YKR089C] or TGL3 [YMR313C] or TGL5 [YOR081C]. PMID 22345606.
- triglyceride (1-16:1, 2-16:1, 3-16:1) + H2O → H+ + palmitoleate + diglyceride (1-16:1, 2-16:1) in the lipid particle. TAG lipase (1-16:1, 2-16:1, 3-16:1), lipid particle (EC 3.1.1.-, 3.1.1.3), encoded by LDH1 [YBR204C] or TGL4 [YKR089C] or TGL3 [YMR313C] or TGL5 [YOR081C]. PMID 22345606.
- triglyceride (1-16:1, 2-16:1, 3-18:0) + H2O → H+ + stearate + diglyceride (1-16:1, 2-16:1) in the lipid particle. TAG lipase (1-16:1, 2-16:1, 3-18:0), lipid particle (EC 3.1.1.-, 3.1.1.3), encoded by LDH1 [YBR204C] or TGL4 [YKR089C] or TGL3 [YMR313C] or TGL5 [YOR081C]. PMID 22345606.
- triglyceride (1-16:1, 2-16:1, 3-18:1) + H2O → H+ + oleate + diglyceride (1-16:1, 2-16:1) in the lipid particle. TAG lipase (1-16:1, 2-16:1, 3-18:1), lipid particle (EC 3.1.1.-, 3.1.1.3), encoded by LDH1 [YBR204C] or TGL4 [YKR089C] or TGL3 [YMR313C] or TGL5 [YOR081C]. PMID 22345606.
- triglyceride (1-18:0, 2-16:1, 3-16:0) + H2O → H+ + palmitate + diglyceride (1-18:0, 2-16:1) in the lipid particle. TAG lipase (1-18:0, 2-16:1, 3-16:0), lipid particle (EC 3.1.1.-, 3.1.1.3), encoded by LDH1 [YBR204C] or TGL4 [YKR089C] or TGL3 [YMR313C] or TGL5 [YOR081C]. PMID 22345606.
- triglyceride (1-18:0, 2-16:1, 3-16:1) + H2O → H+ + palmitoleate + diglyceride (1-18:0, 2-16:1) in the lipid particle. TAG lipase (1-18:0, 2-16:1, 3-16:1), lipid particle (EC 3.1.1.-, 3.1.1.3), encoded by LDH1 [YBR204C] or TGL4 [YKR089C] or TGL3 [YMR313C] or TGL5 [YOR081C]. PMID 22345606.
- triglyceride (1-18:0, 2-16:1, 3-18:0) + H2O → H+ + stearate + diglyceride (1-18:0, 2-16:1) in the lipid particle. TAG lipase (1-18:0, 2-16:1, 3-18:0), lipid particle (EC 3.1.1.-, 3.1.1.3), encoded by LDH1 [YBR204C] or TGL4 [YKR089C] or TGL3 [YMR313C] or TGL5 [YOR081C]. PMID 22345606.
- triglyceride (1-18:0, 2-16:1, 3-18:1) + H2O → H+ + oleate + diglyceride (1-18:0, 2-16:1) in the lipid particle. TAG lipase (1-18:0, 2-16:1, 3-18:1), lipid particle (EC 3.1.1.-, 3.1.1.3), encoded by LDH1 [YBR204C] or TGL4 [YKR089C] or TGL3 [YMR313C] or TGL5 [YOR081C]. PMID 22345606.
- triglyceride (1-18:1, 2-16:1, 3-16:0) + H2O → H+ + palmitate + diglyceride (1-18:1, 2-16:1) in the lipid particle. TAG lipase (1-18:1, 2-16:1, 3-16:0), lipid particle (EC 3.1.1.-, 3.1.1.3), encoded by LDH1 [YBR204C] or TGL4 [YKR089C] or TGL3 [YMR313C] or TGL5 [YOR081C]. PMID 22345606.
- triglyceride (1-18:1, 2-16:1, 3-16:1) + H2O → H+ + palmitoleate + diglyceride (1-18:1, 2-16:1) in the lipid particle. TAG lipase (1-18:1, 2-16:1, 3-16:1), lipid particle (EC 3.1.1.-, 3.1.1.3), encoded by LDH1 [YBR204C] or TGL4 [YKR089C] or TGL3 [YMR313C] or TGL5 [YOR081C]. PMID 22345606.
- triglyceride (1-18:1, 2-16:1, 3-18:0) + H2O → H+ + stearate + diglyceride (1-18:1, 2-16:1) in the lipid particle. TAG lipase (1-18:1, 2-16:1, 3-18:0), lipid particle (EC 3.1.1.-, 3.1.1.3), encoded by LDH1 [YBR204C] or TGL4 [YKR089C] or TGL3 [YMR313C] or TGL5 [YOR081C]. PMID 22345606.
- triglyceride (1-18:1, 2-16:1, 3-18:1) + H2O → H+ + oleate + diglyceride (1-18:1, 2-16:1) in the lipid particle. TAG lipase (1-18:1, 2-16:1, 3-18:1), lipid particle (EC 3.1.1.-, 3.1.1.3), encoded by LDH1 [YBR204C] or TGL4 [YKR089C] or TGL3 [YMR313C] or TGL5 [YOR081C]. PMID 22345606.
- triglyceride (1-16:0, 2-18:1, 3-16:0) + H2O → H+ + palmitate + diglyceride (1-16:0, 2-18:1) in the lipid particle. TAG lipase (1-16:0, 2-18:1, 3-16:0), lipid particle (EC 3.1.1.-, 3.1.1.3), encoded by LDH1 [YBR204C] or TGL4 [YKR089C] or TGL3 [YMR313C] or TGL5 [YOR081C]. PMID 22345606.
- triglyceride (1-16:0, 2-18:1, 3-16:1) + H2O → H+ + palmitoleate + diglyceride (1-16:0, 2-18:1) in the lipid particle. TAG lipase (1-16:0, 2-18:1, 3-16:1), lipid particle (EC 3.1.1.-, 3.1.1.3), encoded by LDH1 [YBR204C] or TGL4 [YKR089C] or TGL3 [YMR313C] or TGL5 [YOR081C]. PMID 22345606.
- triglyceride (1-16:0, 2-18:1, 3-18:0) + H2O → H+ + stearate + diglyceride (1-16:0, 2-18:1) in the lipid particle. TAG lipase (1-16:0, 2-18:1, 3-18:0), lipid particle (EC 3.1.1.-, 3.1.1.3), encoded by LDH1 [YBR204C] or TGL4 [YKR089C] or TGL3 [YMR313C] or TGL5 [YOR081C]. PMID 22345606.
- triglyceride (1-16:0, 2-18:1, 3-18:1) + H2O → H+ + oleate + diglyceride (1-16:0, 2-18:1) in the lipid particle. TAG lipase (1-16:0, 2-18:1, 3-18:1), lipid particle (EC 3.1.1.-, 3.1.1.3), encoded by LDH1 [YBR204C] or TGL4 [YKR089C] or TGL3 [YMR313C] or TGL5 [YOR081C]. PMID 22345606.
- triglyceride (1-16:1, 2-18:1, 3-16:0) + H2O → H+ + palmitate + diglyceride (1-16:1, 2-18:1) in the lipid particle. TAG lipase (1-16:1, 2-18:1, 3-16:0), lipid particle (EC 3.1.1.-, 3.1.1.3), encoded by LDH1 [YBR204C] or TGL4 [YKR089C] or TGL3 [YMR313C] or TGL5 [YOR081C]. PMID 22345606.
- triglyceride (1-16:1, 2-18:1, 3-16:1) + H2O → H+ + palmitoleate + diglyceride (1-16:1, 2-18:1) in the lipid particle. TAG lipase (1-16:1, 2-18:1, 3-16:1), lipid particle (EC 3.1.1.-, 3.1.1.3), encoded by LDH1 [YBR204C] or TGL4 [YKR089C] or TGL3 [YMR313C] or TGL5 [YOR081C]. PMID 22345606.
- triglyceride (1-16:1, 2-18:1, 3-18:0) + H2O → H+ + stearate + diglyceride (1-16:1, 2-18:1) in the lipid particle. TAG lipase (1-16:1, 2-18:1, 3-18:0), lipid particle (EC 3.1.1.-, 3.1.1.3), encoded by LDH1 [YBR204C] or TGL4 [YKR089C] or TGL3 [YMR313C] or TGL5 [YOR081C]. PMID 22345606.
- triglyceride (1-16:1, 2-18:1, 3-18:1) + H2O → H+ + oleate + diglyceride (1-16:1, 2-18:1) in the lipid particle. TAG lipase (1-16:1, 2-18:1, 3-18:1), lipid particle (EC 3.1.1.-, 3.1.1.3), encoded by LDH1 [YBR204C] or TGL4 [YKR089C] or TGL3 [YMR313C] or TGL5 [YOR081C]. PMID 22345606.
- triglyceride (1-18:0, 2-18:1, 3-16:0) + H2O → H+ + palmitate + diglyceride (1-18:0, 2-18:1) in the lipid particle. TAG lipase (1-18:0, 2-18:1, 3-16:0), lipid particle (EC 3.1.1.-, 3.1.1.3), encoded by LDH1 [YBR204C] or TGL4 [YKR089C] or TGL3 [YMR313C] or TGL5 [YOR081C]. PMID 22345606.
- triglyceride (1-18:0, 2-18:1, 3-16:1) + H2O → H+ + palmitoleate + diglyceride (1-18:0, 2-18:1) in the lipid particle. TAG lipase (1-18:0, 2-18:1, 3-16:1), lipid particle (EC 3.1.1.-, 3.1.1.3), encoded by LDH1 [YBR204C] or TGL4 [YKR089C] or TGL3 [YMR313C] or TGL5 [YOR081C]. PMID 22345606.
- triglyceride (1-18:0, 2-18:1, 3-18:0) + H2O → H+ + stearate + diglyceride (1-18:0, 2-18:1) in the lipid particle. TAG lipase (1-18:0, 2-18:1, 3-18:0), lipid particle (EC 3.1.1.-, 3.1.1.3), encoded by LDH1 [YBR204C] or TGL4 [YKR089C] or TGL3 [YMR313C] or TGL5 [YOR081C]. PMID 22345606.
- triglyceride (1-18:0, 2-18:1, 3-18:1) + H2O → H+ + oleate + diglyceride (1-18:0, 2-18:1) in the lipid particle. TAG lipase (1-18:0, 2-18:1, 3-18:1), lipid particle (EC 3.1.1.-, 3.1.1.3), encoded by LDH1 [YBR204C] or TGL4 [YKR089C] or TGL3 [YMR313C] or TGL5 [YOR081C]. PMID 22345606.
- triglyceride (1-18:1, 2-18:1, 3-16:0) + H2O → H+ + palmitate + diglyceride (1-18:1, 2-18:1) in the lipid particle. TAG lipase (1-18:1, 2-18:1, 3-16:0), lipid particle (EC 3.1.1.-, 3.1.1.3), encoded by LDH1 [YBR204C] or TGL4 [YKR089C] or TGL3 [YMR313C] or TGL5 [YOR081C]. PMID 22345606.
- triglyceride (1-18:1, 2-18:1, 3-16:1) + H2O → H+ + palmitoleate + diglyceride (1-18:1, 2-18:1) in the lipid particle. TAG lipase (1-18:1, 2-18:1, 3-16:1), lipid particle (EC 3.1.1.-, 3.1.1.3), encoded by LDH1 [YBR204C] or TGL4 [YKR089C] or TGL3 [YMR313C] or TGL5 [YOR081C]. PMID 22345606.
- triglyceride (1-18:1, 2-18:1, 3-18:0) + H2O → H+ + stearate + diglyceride (1-18:1, 2-18:1) in the lipid particle. TAG lipase (1-18:1, 2-18:1, 3-18:0), lipid particle (EC 3.1.1.-, 3.1.1.3), encoded by LDH1 [YBR204C] or TGL4 [YKR089C] or TGL3 [YMR313C] or TGL5 [YOR081C]. PMID 22345606.
- triglyceride (1-18:1, 2-18:1, 3-18:1) + H2O → H+ + oleate + diglyceride (1-18:1, 2-18:1) in the lipid particle. TAG lipase (1-18:1, 2-18:1, 3-18:1), lipid particle (EC 3.1.1.-, 3.1.1.3), encoded by LDH1 [YBR204C] or TGL4 [YKR089C] or TGL3 [YMR313C] or TGL5 [YOR081C]. PMID 22345606.
- H2O + phosphatidylcholine (1-16:0, 2-16:1) → H+ + palmitoleate + 1-acylglycerophosphocholine (16:0) in the lipid particle. PC phospholipase A2 (1-16:0, 2-16:1), lipid particle (EC 3.1.1.3), encoded by TGL4 [YKR089C]. PMID 22345606.
- H2O + phosphatidylcholine (1-16:1, 2-16:1) → H+ + palmitoleate + 1-acylglycerophosphocholine (16:1) in the lipid particle. PC phospholipase A2 (1-16:1, 2-16:1), lipid particle (EC 3.1.1.3), encoded by TGL4 [YKR089C]. PMID 22345606.
- H2O + phosphatidylcholine (1-18:0, 2-16:1) → H+ + palmitoleate + 1-acylglycerophosphocholine (18:0) in the lipid particle. PC phospholipase A2 (1-18:0, 2-16:1), lipid particle (EC 3.1.1.3), encoded by TGL4 [YKR089C]. PMID 22345606.
- H2O + phosphatidylcholine (1-18:1, 2-16:1) → H+ + palmitoleate + 1-acylglycerophosphocholine (18:1) in the lipid particle. PC phospholipase A2 (1-18:1, 2-16:1), lipid particle (EC 3.1.1.3), encoded by TGL4 [YKR089C]. PMID 22345606.
- H2O + phosphatidylcholine (1-16:0, 2-18:1) → H+ + oleate + 1-acylglycerophosphocholine (16:0) in the lipid particle. PC phospholipase A2 (1-16:0, 2-18:1), lipid particle (EC 3.1.1.3), encoded by TGL4 [YKR089C]. PMID 22345606.
- H2O + phosphatidylcholine (1-16:1, 2-18:1) → H+ + oleate + 1-acylglycerophosphocholine (16:1) in the lipid particle. PC phospholipase A2 (1-16:1, 2-18:1), lipid particle (EC 3.1.1.3), encoded by TGL4 [YKR089C]. PMID 22345606.
- H2O + phosphatidylcholine (1-18:0, 2-18:1) → H+ + oleate + 1-acylglycerophosphocholine (18:0) in the lipid particle. PC phospholipase A2 (1-18:0, 2-18:1), lipid particle (EC 3.1.1.3), encoded by TGL4 [YKR089C]. PMID 22345606.
- H2O + phosphatidylcholine (1-18:1, 2-18:1) → H+ + oleate + 1-acylglycerophosphocholine (18:1) in the lipid particle. PC phospholipase A2 (1-18:1, 2-18:1), lipid particle (EC 3.1.1.3), encoded by TGL4 [YKR089C]. PMID 22345606.
- H2O + phosphatidylethanolamine (1-16:0, 2-16:1) → H+ + palmitoleate + 1-acylglycerophosphoethanolamine (16:0) in the lipid particle. PE phospholipase A2 (1-16:0, 2-16:1), lipid particle (EC 3.1.1.3), encoded by TGL4 [YKR089C]. PMID 22345606.
- H2O + phosphatidylethanolamine (1-16:1, 2-16:1) → H+ + palmitoleate + 1-acylglycerophosphoethanolamine (16:1) in the lipid particle. PE phospholipase A2 (1-16:1, 2-16:1), lipid particle (EC 3.1.1.3), encoded by TGL4 [YKR089C]. PMID 22345606.
- H2O + phosphatidylethanolamine (1-18:0, 2-16:1) → H+ + palmitoleate + 1-acylglycerophosphoethanolamine (18:0) in the lipid particle. PE phospholipase A2 (1-18:0, 2-16:1), lipid particle (EC 3.1.1.3), encoded by TGL4 [YKR089C]. PMID 22345606.
- H2O + phosphatidylethanolamine (1-18:1, 2-16:1) → H+ + palmitoleate + 1-acylglycerophosphoethanolamine (18:1) in the lipid particle. PE phospholipase A2 (1-18:1, 2-16:1), lipid particle (EC 3.1.1.3), encoded by TGL4 [YKR089C]. PMID 22345606.
- H2O + phosphatidylethanolamine (1-16:0, 2-18:1) → H+ + oleate + 1-acylglycerophosphoethanolamine (16:0) in the lipid particle. PE phospholipase A2 (1-16:0, 2-18:1), lipid particle (EC 3.1.1.3), encoded by TGL4 [YKR089C]. PMID 22345606.
- H2O + phosphatidylethanolamine (1-16:1, 2-18:1) → H+ + oleate + 1-acylglycerophosphoethanolamine (16:1) in the lipid particle. PE phospholipase A2 (1-16:1, 2-18:1), lipid particle (EC 3.1.1.3), encoded by TGL4 [YKR089C]. PMID 22345606.
- H2O + phosphatidylethanolamine (1-18:0, 2-18:1) → H+ + oleate + 1-acylglycerophosphoethanolamine (18:0) in the lipid particle. PE phospholipase A2 (1-18:0, 2-18:1), lipid particle (EC 3.1.1.3), encoded by TGL4 [YKR089C]. PMID 22345606.
- H2O + phosphatidylethanolamine (1-18:1, 2-18:1) → H+ + oleate + 1-acylglycerophosphoethanolamine (18:1) in the lipid particle. PE phospholipase A2 (1-18:1, 2-18:1), lipid particle (EC 3.1.1.3), encoded by TGL4 [YKR089C]. PMID 22345606.
- phosphatidate (1-16:0, 2-16:1) + H+ + ATP ⇌ ADP + 1,2-diacylglycerol 3-diphosphate (1-16:0, 2-16:1) in the Golgi membrane. PA kinase (1-16:0, 2-16:1), Golgi membrane, no gene assigned. model.S(1640,2934) curated (PR #222)
- phosphatidate (1-16:1, 2-16:1) + H+ + ATP ⇌ ADP + 1,2-diacylglycerol 3-diphosphate (1-16:1, 2-16:1) in the Golgi membrane. PA kinase (1-16:1, 2-16:1), Golgi membrane, no gene assigned. model.S(1640,2935) curated (PR #222)
- phosphatidate (1-18:0, 2-16:1) + H+ + ATP ⇌ ADP + 1,2-diacylglycerol 3-diphosphate (1-18:0, 2-16:1) in the Golgi membrane. PA kinase (1-18:0, 2-16:1), Golgi membrane, no gene assigned. model.S(1640,2936) curated (PR #222)
- phosphatidate (1-18:1, 2-16:1) + H+ + ATP ⇌ ADP + 1,2-diacylglycerol 3-diphosphate (1-18:1, 2-16:1) in the Golgi membrane. PA kinase (1-18:1, 2-16:1), Golgi membrane, no gene assigned. model.S(1640,2937) curated (PR #222)
- phosphatidate (1-16:0, 2-18:1) + H+ + ATP ⇌ ADP + 1,2-diacylglycerol 3-diphosphate (1-16:0, 2-18:1) in the Golgi membrane. PA kinase (1-16:0, 2-18:1), Golgi membrane, no gene assigned. model.S(1640,2938) curated (PR #222)
- phosphatidate (1-16:1, 2-18:1) + H+ + ATP ⇌ ADP + 1,2-diacylglycerol 3-diphosphate (1-16:1, 2-18:1) in the Golgi membrane. PA kinase (1-16:1, 2-18:1), Golgi membrane, no gene assigned. model.S(1640,2939) curated (PR #222)
- phosphatidate (1-18:0, 2-18:1) + H+ + ATP ⇌ ADP + 1,2-diacylglycerol 3-diphosphate (1-18:0, 2-18:1) in the Golgi membrane. PA kinase (1-18:0, 2-18:1), Golgi membrane, no gene assigned. model.S(1640,2940) curated (PR #222)
- phosphatidate (1-18:1, 2-18:1) + H+ + ATP ⇌ ADP + 1,2-diacylglycerol 3-diphosphate (1-18:1, 2-18:1) in the Golgi membrane. PA kinase (1-18:1, 2-18:1), Golgi membrane, no gene assigned. model.S(1640,2941) curated (PR #222)
- H2O + glycerol 2-phosphate(2-) → glycerol + phosphate in the cytoplasm. Glycerol-2-phosphate phosphohydrolase (EC 3.1.3.19), no gene assigned. KEGG R01043; MetaNetX MNXR99852. added after the Biolog update (PR #149); rhea:13105;glycerol 2-phosphate(2-)_P Source
- H2O + glycerol 1-phosphate → glycerol + phosphate in the cytoplasm. glycerol-1-phosphate phosphohydrolase, encoded by GPP1 [YIL053W] or GPP2 [YER062C]. KEGG R08658; MetaNetX MNXR112173. added after the Biolog update (PR #149); glycerol 1-phosphate_P Source
- phosphatidate (1-16:0, 2-16:1) + H2O → phosphate + diglyceride (1-16:0, 2-16:1) + 2 H+ in the vacuolar membrane. PA phosphatase (1-16:0, 2-16:1), vacuolar membrane (EC 3.1.3.4, 3.1.3.81), encoded by DPP1 [YDR284C]. PMID 22345606. model.S(1658,1044) curated (PR #222)
- H2O + phosphatidate (1-16:0, 2-18:1) → phosphate + diglyceride (1-16:0, 2-18:1) + 2 H+ in the vacuolar membrane. PA phosphatase (1-16:0, 2-18:1), vacuolar membrane (EC 3.1.3.4, 3.1.3.81), encoded by DPP1 [YDR284C]. PMID 22345606. model.S(1658,1045) curated (PR #222)
- H2O + phosphatidate (1-16:1, 2-16:1) → phosphate + diglyceride (1-16:1, 2-16:1) + 2 H+ in the vacuolar membrane. PA phosphatase (1-16:1, 2-16:1), vacuolar membrane (EC 3.1.3.4, 3.1.3.81), encoded by DPP1 [YDR284C]. PMID 22345606. model.S(1658,1046) curated (PR #222)
- H2O + phosphatidate (1-16:1, 2-18:1) → phosphate + diglyceride (1-16:1, 2-18:1) + 2 H+ in the vacuolar membrane. PA phosphatase (1-16:1, 2-18:1), vacuolar membrane (EC 3.1.3.4, 3.1.3.81), encoded by DPP1 [YDR284C]. PMID 22345606. model.S(1658,1047) curated (PR #222)
- H2O + phosphatidate (1-18:0, 2-16:1) → phosphate + diglyceride (1-18:0, 2-16:1) + 2 H+ in the vacuolar membrane. PA phosphatase (1-18:0, 2-16:1), vacuolar membrane (EC 3.1.3.4, 3.1.3.81), encoded by DPP1 [YDR284C]. PMID 22345606. model.S(1658,1048) curated (PR #222)
- H2O + phosphatidate (1-18:0, 2-18:1) → phosphate + diglyceride (1-18:0, 2-18:1) + 2 H+ in the vacuolar membrane. PA phosphatase (1-18:0, 2-18:1), vacuolar membrane (EC 3.1.3.4, 3.1.3.81), encoded by DPP1 [YDR284C]. PMID 22345606. model.S(1658,1049) curated (PR #222)
- H2O + phosphatidate (1-18:1, 2-16:1) → phosphate + diglyceride (1-18:1, 2-16:1) + 2 H+ in the vacuolar membrane. PA phosphatase (1-18:1, 2-16:1), vacuolar membrane (EC 3.1.3.4, 3.1.3.81), encoded by DPP1 [YDR284C]. PMID 22345606. model.S(1658,1050) curated (PR #222)
- H2O + phosphatidate (1-18:1, 2-18:1) → phosphate + diglyceride (1-18:1, 2-18:1) + 2 H+ in the vacuolar membrane. PA phosphatase (1-18:1, 2-18:1), vacuolar membrane (EC 3.1.3.4, 3.1.3.81), encoded by DPP1 [YDR284C]. PMID 22345606. model.S(1658,1051) curated (PR #222)
- H2O + 1,2-diacylglycerol 3-diphosphate (1-16:0, 2-16:1) → phosphatidate (1-16:0, 2-16:1) + phosphate + 2 H+ in the vacuolar membrane. DGPP phosphatase (1-16:0, 2-16:1), vacuolar membrane (EC 3.1.3.4, 3.1.3.81), encoded by DPP1 [YDR284C]. PMID 22345606. model.S(1658,1898) curated (PR #222)
- phosphatidate (1-16:0, 2-16:1) + H+ + ATP ⇌ ADP + 1,2-diacylglycerol 3-diphosphate (1-16:0, 2-16:1) in the vacuolar membrane. PA kinase (1-16:0, 2-16:1), vacuolar membrane, no gene assigned. model.S(1658,2942) curated (PR #222)
- H2O + 1,2-diacylglycerol 3-diphosphate (1-16:1, 2-16:1) → phosphate + phosphatidate (1-16:1, 2-16:1) + 2 H+ in the vacuolar membrane. DGPP phosphatase (1-16:1, 2-16:1), vacuolar membrane (EC 3.1.3.4, 3.1.3.81), encoded by DPP1 [YDR284C]. PMID 22345606. model.S(1658,1899) curated (PR #222)
- phosphatidate (1-16:1, 2-16:1) + H+ + ATP ⇌ ADP + 1,2-diacylglycerol 3-diphosphate (1-16:1, 2-16:1) in the vacuolar membrane. PA kinase (1-16:1, 2-16:1), vacuolar membrane, no gene assigned. model.S(1658,2943) curated (PR #222)
- H2O + 1,2-diacylglycerol 3-diphosphate (1-18:0, 2-16:1) → phosphate + phosphatidate (1-18:0, 2-16:1) + 2 H+ in the vacuolar membrane. DGPP phosphatase (1-18:0, 2-16:1), vacuolar membrane (EC 3.1.3.4, 3.1.3.81), encoded by DPP1 [YDR284C]. PMID 22345606. model.S(1658,1900) curated (PR #222)
- phosphatidate (1-18:0, 2-16:1) + H+ + ATP ⇌ ADP + 1,2-diacylglycerol 3-diphosphate (1-18:0, 2-16:1) in the vacuolar membrane. PA kinase (1-18:0, 2-16:1), vacuolar membrane, no gene assigned. model.S(1658,2944) curated (PR #222)
- H2O + 1,2-diacylglycerol 3-diphosphate (1-18:1, 2-16:1) → phosphate + phosphatidate (1-18:1, 2-16:1) + 2 H+ in the vacuolar membrane. DGPP phosphatase (1-18:1, 2-16:1), vacuolar membrane (EC 3.1.3.4, 3.1.3.81), encoded by DPP1 [YDR284C]. PMID 22345606. model.S(1658,1901) curated (PR #222)
- phosphatidate (1-18:1, 2-16:1) + H+ + ATP ⇌ ADP + 1,2-diacylglycerol 3-diphosphate (1-18:1, 2-16:1) in the vacuolar membrane. PA kinase (1-18:1, 2-16:1), vacuolar membrane, no gene assigned. model.S(1658,2945) curated (PR #222)
- H2O + 1,2-diacylglycerol 3-diphosphate (1-16:0, 2-18:1) → phosphate + phosphatidate (1-16:0, 2-18:1) + 2 H+ in the vacuolar membrane. DGPP phosphatase (1-16:0, 2-18:1), vacuolar membrane (EC 3.1.3.4, 3.1.3.81), encoded by DPP1 [YDR284C]. PMID 22345606. model.S(1658,1902) curated (PR #222)
- phosphatidate (1-16:0, 2-18:1) + H+ + ATP ⇌ ADP + 1,2-diacylglycerol 3-diphosphate (1-16:0, 2-18:1) in the vacuolar membrane. PA kinase (1-16:0, 2-18:1), vacuolar membrane, no gene assigned. model.S(1658,2946) curated (PR #222)
- H2O + 1,2-diacylglycerol 3-diphosphate (1-16:1, 2-18:1) → phosphate + phosphatidate (1-16:1, 2-18:1) + 2 H+ in the vacuolar membrane. DGPP phosphatase (1-16:1, 2-18:1), vacuolar membrane (EC 3.1.3.4, 3.1.3.81), encoded by DPP1 [YDR284C]. PMID 22345606. model.S(1658,1903) curated (PR #222)
- phosphatidate (1-16:1, 2-18:1) + H+ + ATP ⇌ ADP + 1,2-diacylglycerol 3-diphosphate (1-16:1, 2-18:1) in the vacuolar membrane. PA kinase (1-16:1, 2-18:1), vacuolar membrane, no gene assigned. model.S(1658,2947) curated (PR #222)
- H2O + 1,2-diacylglycerol 3-diphosphate (1-18:0, 2-18:1) → phosphate + phosphatidate (1-18:0, 2-18:1) + 2 H+ in the vacuolar membrane. DGPP phosphatase (1-18:0, 2-18:1), vacuolar membrane (EC 3.1.3.4, 3.1.3.81), encoded by DPP1 [YDR284C]. PMID 22345606. model.S(1658,1904) curated (PR #222)
- phosphatidate (1-18:0, 2-18:1) + H+ + ATP ⇌ ADP + 1,2-diacylglycerol 3-diphosphate (1-18:0, 2-18:1) in the vacuolar membrane. PA kinase (1-18:0, 2-18:1), vacuolar membrane, no gene assigned. model.S(1658,2948) curated (PR #222)
- H2O + 1,2-diacylglycerol 3-diphosphate (1-18:1, 2-18:1) → phosphate + phosphatidate (1-18:1, 2-18:1) + 2 H+ in the vacuolar membrane. DGPP phosphatase (1-18:1, 2-18:1), vacuolar membrane (EC 3.1.3.4, 3.1.3.81), encoded by DPP1 [YDR284C]. PMID 22345606. model.S(1658,1905) curated (PR #222)
- phosphatidate (1-18:1, 2-18:1) + H+ + ATP ⇌ ADP + 1,2-diacylglycerol 3-diphosphate (1-18:1, 2-18:1) in the vacuolar membrane. PA kinase (1-18:1, 2-18:1), vacuolar membrane, no gene assigned. model.S(1658,2949) curated (PR #222)

Subsystem: Glycerolipid metabolism